One subsystem of AGORA2 Streptococcus mutans SF14, a genome-scale metabolic model of Streptococcus mutans SF14, version 2.01: 5 reactions and 8 genes.

1. Thiamine-Triphosphatase, EC 3.6.1.28
   Water + thiamine(1+) triphosphate(4-) => proton + hydrogenphosphate + Thiamine diphosphate  (cytosol)
   Genes: WP_002267428.1

2. thiazole phosphate synthesis
   ATP + L-cysteine + 1-deoxy-D-xylulose 5-phosphate + L-tyrosine => 4-Hydroxy-benzyl alcohol + 4-Methyl-5-(2-phosphoethyl)-thiazole + L-alanine + AMP + Carbon dioxide + Water + proton + Diphosphate  (cytosol)
   Genes: unknown gene and (I6L88_RS04155 [WP_002262287.1] or SMU81_RS07670) and unknown genes

3. Thiamin Pyrophosphokinase (Ec 2.7.6.2)
   ATP + Thiamin => AMP + proton + Thiamine diphosphate  (cytosol)
   Genes: SMU81_RS06370

4. thiaminase, EC 3.5.99.2
   Water + Thiamin => 4-Amino-5-hydroxymethyl-2-methylpyrimidine + 4-Methyl-5-(2-hydroxyethyl)-thiazole + proton  (cytosol)
   Genes: SMU81_RS07255 or WP_002265393.1

5. thiamine-phosphate kinase, EC 2.7.4.16
   ATP + Thiamin monophosphate => ADP + Thiamine diphosphate  (cytosol)
   Genes: WP_002303858.1 or SMU81_RS06130

Genes: WP_002267428.1, I6L88_RS04155, SMU81_RS07670, SMU81_RS06370, SMU81_RS07255, WP_002265393.1, WP_002303858.1, SMU81_RS06130

Subsystem: Thiamine metabolism